PEPTIDOGLYCANSYN-PWY2 in an organism or community that the file does not name
Subsystem of Mada106 (Talon-Jost/SynCom), a genome-scale metabolic model of an organism or community that the file does not name. It holds 14 reactions and 10 genes.

- L-Glutamate ⇌ D-Glutamate in the cytosol. glutamate racemase (EC 5.1.1.3), encoded by gnl_DSMZ_unitig_0_quiver_consensus_2172981_2172184.
- ATP + D-Glutamate + UDP-N-acetylmuramoyl-L-alanine → Phosphate + H+ + ADP + UDP-N-acetylmuramoyl-L-alanyl-D-glutamate in the cytosol. UDP-N-acetylmuramoyl-L-alanine:D-glutamate ligase(ADP-forming) (EC 6.3.2.9), encoded by gnl_DSMZ_unitig_0_quiver_consensus_1184459_1185925.
- ATP + meso-2,6-Diaminopimelate + UDP-N-acetylmuramoyl-L-alanyl-D-glutamate → Phosphate + H+ + ADP + UDP-N-acetylmuramoyl-L-alanyl-D-gamma-glutamyl-meso-2-6-diaminopimelate in the cytosol. UDP-N-acetylmuramoyl-L-alanyl-D-glutamate:(L)-meso-2,6-diaminoheptanedioate gamma-ligase (ADP-forming) (EC 6.3.2.13), encoded by gnl_DSMZ_unitig_0_quiver_consensus_1180520_1181932.
- ATP + Ala-Ala + UDP-N-acetylmuramoyl-L-alanyl-D-gamma-glutamyl-meso-2-6-diaminopimelate → Phosphate + H+ + ADP + UDP-N-acetylmuramoyl-L-alanyl-D-glutamyl-6-carboxy-L-lysyl-D-alanyl- D-alanine in the cytosol. UDP-N-acetylmuramoyl-L-alanyl-D-glutamyl-meso-2,6-diaminoheptanedioate:D-alanyl-D-alanine ligase(ADP-forming) (EC 6.3.2.10), encoded by gnl_DSMZ_unitig_0_quiver_consensus_1181953_1183314.
- UDP-N-acetylmuramoyl-L-alanyl-D-glutamyl-6-carboxy-L-lysyl-D-alanyl- D-alanine + Undecaprenylphosphate ⇌ UMP + Undecaprenyl-diphospho-N-acetylmuramoyl-L-alanyl-D-glutamyl-meso-2-6-diaminopimeloyl-D-alanyl-D-alanine in the cytosol. UDP-N-acetylmuramoyl-L-alanyl-gamma-D-glutamyl-meso-2,6-diaminopimeloyl-D-alanyl-D-alanine:undecaprenyl-phosphate phospho-N-acetylmuramoyl-pentapeptide-transferase (EC 2.7.8.13), encoded by gnl_DSMZ_unitig_0_quiver_consensus_1183356_1184420.
- Undecaprenylphosphate + UDPMurAc(oyl-L-Ala-D-gamma-Glu-L-Lys-D-Ala-D-Ala) ⇌ UMP + MurAc(oyl-L-Ala-D-gamma-Glu-L-Lys-D-Ala-D-Ala)-diphospho- undecaprenol in the cytosol. UDPMurAc(oyl-L-Ala-D-gamma-Glu-L-Lys-D-Ala-D-Ala):undecaprenyl-phosphate phospho-N-acetylmuramoyl-pentapeptide-transferase (EC 2.7.8.13), encoded by gnl_DSMZ_unitig_0_quiver_consensus_1183356_1184420.
- UDP-N-acetylglucosamine + MurAc(oyl-L-Ala-D-gamma-Glu-L-Lys-D-Ala-D-Ala)-diphospho- undecaprenol ⇌ UDP + Undecaprenyl-diphospho-N-acetylmuramoyl-(N-acetylglucosamine)-L-alanyl-gamma-D-glutamyl-L-lysyl-D-alanyl-D-alanine in the cytosol. UDP-N-acetyl-D-glucosamine:N-acetyl-alpha-D-muramyl(oyl-L-Ala-gamma-D-Glu-L-Lys-D-Ala-D-Ala)-diphosphoundecaprenol 4-beta-N-acetylglucosaminlytransferase (EC 2.4.1.227), encoded by gnl_DSMZ_unitig_0_quiver_consensus_1187235_1188290.
- UDP-N-acetylglucosamine + Undecaprenyl-diphospho-N-acetylmuramoyl-L-alanyl-D-glutamyl-meso-2-6-diaminopimeloyl-D-alanyl-D-alanine ⇌ UDP + Undecaprenyl-diphospho-N-acetylmuramoyl--N-acetylglucosamine-L-ala-D-glu-meso-2-6-diaminopimeloyl-D-ala-D-ala in the cytosol. UDP-N-acetyl-D-glucosamine:undecaprenyl-diphospho-N-acetylmuramoyl-L-alanyl-gamma-D-glutamyl-meso-2,6-diaminopimeloyl-D-alanyl-D-alanine 4-beta-N-acetylglucosaminlytransferase (EC 2.4.1.227), encoded by gnl_DSMZ_unitig_0_quiver_consensus_1187235_1188290.
- Phosphoenolpyruvate + UDP-N-acetylglucosamine → Phosphate + UDP-N-acetylglucosamine enolpyruvate in the cytosol. Phosphoenolpyruvate:UDP-N-acetyl-D-glucosamine 1-carboxyvinyl-transferase (EC 2.5.1.7), encoded by gnl_DSMZ_unitig_0_quiver_consensus_1410121_1408838.
- H+ + NADH + UDP-N-acetylglucosamine enolpyruvate → NAD + UDP-MurNAc in the cytosol. UDP-N-acetylmuramate:NADP+ oxidoreductase (EC 1.3.1.98, 1.1.1.158), encoded by gnl_DSMZ_unitig_0_quiver_consensus_519410_520468.
- ATP + L-Alanine + UDP-MurNAc → Phosphate + H+ + ADP + UDP-N-acetylmuramoyl-L-alanine in the cytosol. UDP-N-acetylmuramate:L-alanine ligase (ADP-forming) (EC 6.3.2.8), encoded by gnl_DSMZ_unitig_0_quiver_consensus_1188385_1189749.
- H+ + NADPH + UDP-N-acetylglucosamine enolpyruvate → NADP + UDP-MurNAc in the cytosol. UDP-N-acetylmuramate:NADP+ oxidoreductase (EC 1.3.1.98, 1.1.1.158), encoded by gnl_DSMZ_unitig_0_quiver_consensus_519410_520468.
- ATP + 2 D-Alanine → Phosphate + H+ + ADP + Ala-Ala in the cytosol. D-AlanineD-Alanine ligase (ADP-forming) (EC 6.3.2.4), encoded by gnl_DSMZ_unitig_0_quiver_consensus_959080_960183.
- ATP + Ala-Ala + UDP-N-acetylmuramoyl-L-alanyl-D-glutamyl-L-lysine → Phosphate + H+ + ADP + UDP-N-acetylmuramoyl-L-alanyl-D-glutamyl-L-lysyl-D-alanyl-D-alanine in the cytosol. UDP-N-acetylmuramoyl-L-alanyl-D-glutamyl-L-lysine:alanyl-D-alanine ligase (ADP-forming) (EC 6.3.2.10), encoded by gnl_DSMZ_unitig_0_quiver_consensus_1181953_1183314.

Genes: gnl_DSMZ_unitig_0_quiver_consensus_2172981_2172184, gnl_DSMZ_unitig_0_quiver_consensus_1410121_1408838, gnl_DSMZ_unitig_0_quiver_consensus_959080_960183, gnl_DSMZ_unitig_0_quiver_consensus_1184459_1185925, gnl_DSMZ_unitig_0_quiver_consensus_1180520_1181932, gnl_DSMZ_unitig_0_quiver_consensus_519410_520468, gnl_DSMZ_unitig_0_quiver_consensus_1188385_1189749, gnl_DSMZ_unitig_0_quiver_consensus_1181953_1183314, gnl_DSMZ_unitig_0_quiver_consensus_1187235_1188290, gnl_DSMZ_unitig_0_quiver_consensus_1183356_1184420